Hydrogen Sulfide Biosynthesis I (SMP0363111)

Organism: Escherichia coli O157:H7 str. Sakai
Category: Metabolite Pathway / Metabolic
Propagated by homology from SMP0002078

Summary:
Many bacteria can produce hydrogen sulfide, which can be used as defense system against antibiotics and oxidative stress. This pathway is one of the hydrogen sulfide biosynthesis pathways (totally two). L-Cysteine is transported by L-cysteine ABC transporter and convert to 3-mercaptopyruvic acid by facilitation of aspartate aminotransferase. 3-Mercaptopyruvic acid is later catalyzed to form pyruvic acid and hydrogen sulfide by 3-mercaptopyruvate sulfurtransferase.

References:
PMID 3897210, PMID 3521591, PMID 6378205, PMID 14672665, PMID 7982894, PMID 9205837, PMID 9097040, PMID 9278503, PMID 16738553, PMID 8550423